Valine, leucine, and isoleucine metabolism in Saccharomyces cerevisiae S288C
Subsystem of lgmodiMM904_NADcorrected_1127_MTHFDi (tlawrence3/Tasmanian-Devil), a genome-scale metabolic model of Saccharomyces cerevisiae S288C. It holds 18 reactions and 12 genes.
The model file names no subsystems; reactions are grouped by the subsystem or pathway that their identifiers have in BiGG, VMH, KEGG or MetaCyc, so a group may be only a fragment of its pathway.

1. 2 aceto 2 hydroxybutanoate synthase  mitochondrial (ACHBSm), EC 2.2.1.6
   2_Oxobutanoate + H + Pyruvate -> S 2 Aceto 2 hydroxybutanoate + CO2  (mitochondrion)
   Genes: ILV6 and ILV2

2. Ketol acid reductoisomerase  2 Aceto 2 hydroxybutanoate   mitochondrial (KARA2im), EC 1.1.1.86
   S 2 Aceto 2 hydroxybutanoate + H + Nicotinamide adenine dinucleotide phosphate reduced -> R 2 3 Dihydroxy 3 methylpentanoate + NADP+  (mitochondrion)
   Genes: ILV5

3. Dihydroxy acid dehydratase  2 3 dihydroxy 3 methylpentanoate   mitochondrial (DHAD2m), EC 4.2.1.9
   R 2 3 Dihydroxy 3 methylpentanoate -> S 3 Methyl 2 oxopentanoate + H2O  (mitochondrion)
   Genes: ILV3

4. Isoleucine transaminase  mitochondrial (ILETAm), EC 2.6.1.42
   2_Oxoglutarate + L_Isoleucine <-> S 3 Methyl 2 oxopentanoate + L_Glutamate  (mitochondrion)
   Genes: BAT1

5. Acetolactate synthase  mitochondrial (ACLSm), EC 2.2.1.6
   H + 2 Pyruvate -> S 2 Acetolactate + CO2  (mitochondrion)
   Genes: ILV6 and ILV2

6. Acetohydroxy acid isomeroreductase  mitochondrial (KARA1im), EC 1.1.1.383, 1.1.1.86
   S 2 Acetolactate + H + Nicotinamide adenine dinucleotide phosphate reduced -> R 2 3 Dihydroxy 3 methylbutanoate + NADP+  (mitochondrion)
   Genes: ILV5

7. Dihydroxy acid dehydratase  2 3 dihydroxy 3 methylbutanoate   mitochondrial (DHAD1m), EC 4.2.1.9
   R 2 3 Dihydroxy 3 methylbutanoate -> 3 Methyl 2 oxobutanoate + H2O  (mitochondrion)
   Genes: ILV3

8. 2 isopropylmalate synthase  mitochondrial (IPPSm), EC 2.3.3.13
   3 Methyl 2 oxobutanoate + Acetyl_CoA + H2O -> 3 Carboxy 3 hydroxy 4 methylpentanoate + Coenzyme_A + H  (mitochondrion)
   Genes: LEU4

9. Isoleucine transaminase (ILETA), EC 2.6.1.42
   2_Oxoglutarate + L_Isoleucine <-> S 3 Methyl 2 oxopentanoate + L_Glutamate  (cytosol)
   Genes: BAT2

10. Leucine transaminase (LEUTA), EC 2.6.1.42, 2.6.1.6, 2.6.1.67
   2_Oxoglutarate + L_Leucine <-> 4 Methyl 2 oxopentanoate + L_Glutamate  (cytosol)
   Genes: BAT2

11. Valine transaminase (VALTA), EC 2.6.1.42, 2.6.1.6
   2_Oxoglutarate + L_Valine <-> 3 Methyl 2 oxobutanoate + L_Glutamate  (cytosol)
   Genes: BAT2

12. 2-isopropylmalate synthase (IPPS), EC 2.3.3.13
   3 Methyl 2 oxobutanoate + Acetyl_CoA + H2O -> 3 Carboxy 3 hydroxy 4 methylpentanoate + Coenzyme_A + H  (cytosol)
   Genes: LEU9 or LEU4

13. 2-isopropylmalate hydratase (IPPMIb), EC 4.2.1.33
   2_Isopropylmaleate + H2O <-> 3 Carboxy 3 hydroxy 4 methylpentanoate  (cytosol)
   Genes: LEU1

14. 3-isopropylmalate dehydrogenase (IPMD), EC 1.1.1.85
   3 Carboxy 2 hydroxy 4 methylpentanoate + NAD+ -> 3 Carboxy 4 methyl 2 oxopentanoate + H + Nicotinamide adenine dinucleotide reduced  (cytosol)
   Genes: LEU2

15. 2-Oxo-4-methyl-3-carboxypentanoate decarboxylation (OMCDC), EC 1.1.1.85
   3 Carboxy 4 methyl 2 oxopentanoate + H -> 4 Methyl 2 oxopentanoate + CO2  (cytosol)
   Genes: BAT2

16. 3-isopropylmalate dehydratase (IPPMIa), EC 4.2.1.33
   3 Carboxy 2 hydroxy 4 methylpentanoate <-> 2_Isopropylmaleate + H2O  (cytosol)
   Genes: LEU1

17. L-threonine deaminase (THRD_L), EC 4.3.1.19
   L_Threonine -> 2_Oxobutanoate + Ammonium  (cytosol)
   Genes: CHA1 or SRY1

18. Valine transaminase  mitochondiral (VALTAim), EC 2.6.1.42, 2.6.1.6
   2_Oxoglutarate + L_Valine -> 3 Methyl 2 oxobutanoate + L_Glutamate  (mitochondrion)
   Genes: BAT1